A KEGG organism pathway
Organism: Litorivicinus lipolyticus (Prokaryotes > Bacteria > other Gammaproteobacteria > Litorivicinus) (part 1 of 2)
The steps and any description are KEGG's general ones. This genome's genes are matched to them by orthology.

Reaction sequence 1
1. D-Fructose 6-phosphate + D-Glyceraldehyde 3-phosphate <=> D-Erythrose 4-phosphate + D-Xylulose 5-phosphate (R01067, EC 2.2.1.1). Catalysed by transketolase: tkt (GH975_01405), GH975_02605, GH975_02615, GH975_02620.
2. D-Erythrose 4-phosphate + D-Fructose 6-phosphate <=> Sedoheptulose 7-phosphate + D-Glyceraldehyde 3-phosphate. Sedoheptulose 7-phosphate + D-Glyceraldehyde 3-phosphate <=> D-Erythrose 4-phosphate + D-Fructose 6-phosphate (R08575, EC 2.2.1.2). Catalysed by transaldolase: tal (GH975_08190).
3. Sedoheptulose 7-phosphate + D-Glyceraldehyde 3-phosphate <=> D-Ribose 5-phosphate + D-Xylulose 5-phosphate (R01641, EC 2.2.1.1). Catalysed by transketolase: tkt, GH975_02605, GH975_02615, GH975_02620.
4. D-Xylulose 5-phosphate <=> D-Ribulose 5-phosphate. D-Ribulose 5-phosphate <=> D-Xylulose 5-phosphate (R01529, EC 5.1.3.1). Catalysed by ribulose-phosphate 3-epimerase: GH975_11230.
5. D-Ribulose 5-phosphate <=> D-Ribose 5-phosphate. D-Ribose 5-phosphate <=> D-Ribulose 5-phosphate (R01056, EC 5.3.1.6). Catalysed by ribose 5-phosphate isomerase A: rpiA (GH975_01435).

Reaction sequence 2
1. beta-D-Glucose 6-phosphate <=> D-Glucono-1,5-lactone 6-phosphate. beta-D-Glucose 6-phosphate + NADP+ <=> D-Glucono-1,5-lactone 6-phosphate + NADPH + H+ (R02736, EC 1.1.1.363, 1.1.1.49). Catalysed by glucose-6-phosphate 1-dehydrogenase: zwf (GH975_00085).
2. D-Glucono-1,5-lactone 6-phosphate <=> 6-Phospho-D-gluconate. D-Glucono-1,5-lactone 6-phosphate + H2O <=> 6-Phospho-D-gluconate (R02035, EC 3.1.1.31). Catalysed by 6-phosphogluconolactonase: pgl (GH975_00080).
3. 6-Phospho-D-gluconate <=> 2-Dehydro-3-deoxy-6-phospho-D-gluconate. 6-Phospho-D-gluconate <=> 2-Dehydro-3-deoxy-6-phospho-D-gluconate + H2O (R02036, EC 4.2.1.12). Catalysed by phosphogluconate dehydratase: GH975_04050.
4. 2-Dehydro-3-deoxy-6-phospho-D-gluconate <=> D-Glyceraldehyde 3-phosphate + Pyruvate (R05605, EC 4.1.2.14). Catalysed by 2-dehydro-3-deoxyphosphogluconate aldolase / (4S)-4-hydroxy-2-oxoglutarate aldolase: eda (GH975_04085).

Reaction sequence 3
1. Acetyl-CoA <=> Acetyl phosphate. Acetyl-CoA + Orthophosphate <=> CoA + Acetyl phosphate (R00230, EC 2.3.1.8). Catalysed by phosphate acetyltransferase: GH975_03155.
2. Acetyl phosphate <=> Acetate. ATP + Acetate <=> ADP + Acetyl phosphate (R00315, EC 2.7.2.1). Catalysed by acetate kinase: GH975_03150.

Reaction sequence 4
1. Phosphoenolpyruvate + CO2 <=> Oxaloacetate. Orthophosphate + Oxaloacetate <=> H2O + Phosphoenolpyruvate + CO2 (R00345, EC 4.1.1.31). Catalysed by phosphoenolpyruvate carboxylase: GH975_07110.
2. Oxaloacetate <=> (S)-Malate. (S)-Malate + NAD+ <=> Oxaloacetate + NADH + H+ (R00342, EC 1.1.1.37). Catalysed by malate dehydrogenase: GH975_09120.

Reaction sequence 5 (genes listed for only part of it)
1. beta-D-Glucose 6-phosphate <=> D-Glucono-1,5-lactone 6-phosphate. Reaction R02736 (zwf), as in step 1 of reaction sequence 2. Alternatively: beta-D-Glucose 6-phosphate + NAD+ <=> D-Glucono-1,5-lactone 6-phosphate + NADH + H+ (R10907, EC 1.1.1.363). Catalysed by glucose-6-phosphate 1-dehydrogenase: zwf.
2. D-Glucono-1,5-lactone 6-phosphate <=> 6-Phospho-D-gluconate. Reaction R02035 (pgl), as in step 2 of reaction sequence 2.
3. 6-Phospho-D-gluconate <=> D-Ribulose 5-phosphate. Reaction R01528 or R10221. No gene is listed for this step.
4. D-Ribulose 5-phosphate <=> D-Xylulose 5-phosphate. Reaction R01529 (GH975_11230), as in step 4 of reaction sequence 1.
5. From the product of step 3: D-Ribulose 5-phosphate <=> D-Ribose 5-phosphate. Reaction R01056 (rpiA), as in step 5 of reaction sequence 1.
6. D-Ribose 5-phosphate + D-Xylulose 5-phosphate <=> Sedoheptulose 7-phosphate + D-Glyceraldehyde 3-phosphate. Reaction R01641 (tkt, GH975_02605, GH975_02615, GH975_02620), as in step 3 of reaction sequence 1.
7. Sedoheptulose 7-phosphate + D-Glyceraldehyde 3-phosphate <=> D-Erythrose 4-phosphate + D-Fructose 6-phosphate. Reaction R08575 (tal), as in step 2 of reaction sequence 1.
8. D-Erythrose 4-phosphate + D-Xylulose 5-phosphate <=> D-Fructose 6-phosphate + D-Glyceraldehyde 3-phosphate. Reaction R01067 (tkt, GH975_02605, GH975_02615, GH975_02620), as in step 1 of reaction sequence 1.
9. D-Fructose 6-phosphate <=> alpha-D-Glucose 6-phosphate. alpha-D-Glucose 6-phosphate <=> D-Fructose 6-phosphate (R13199, EC 5.3.1.9). Catalysed by glucose-6-phosphate isomerase: GH975_04695.
10. alpha-D-Glucose 6-phosphate <=> beta-D-Glucose 6-phosphate (R02739, EC 5.3.1.9). Catalysed by glucose-6-phosphate isomerase: GH975_04695.

Reaction sequence 6 (genes listed for only part of it)
1. CO2 + D-Ribulose 1,5-bisphosphate <=> 3-Phospho-D-glycerate. Reaction R00024. No gene is listed for this step.
2. 3-Phospho-D-glycerate <=> 3-Phospho-D-glyceroyl phosphate. ATP + 3-Phospho-D-glycerate <=> ADP + 3-Phospho-D-glyceroyl phosphate (R01512, EC 2.7.2.3). Catalysed by phosphoglycerate kinase: pgk (GH975_01415).
3. 3-Phospho-D-glyceroyl phosphate <=> D-Glyceraldehyde 3-phosphate. D-Glyceraldehyde 3-phosphate + Orthophosphate + NAD+ <=> 3-Phospho-D-glyceroyl phosphate + NADH + H+ (R01061, EC 1.2.1.12). Catalysed by glyceraldehyde 3-phosphate dehydrogenase (phosphorylating): GH975_01410, gap (GH975_04045), GH975_04835.
4. D-Glyceraldehyde 3-phosphate <=> Glycerone phosphate (R01015, EC 5.3.1.1). Catalysed by triosephosphate isomerase (TIM): GH975_02325.
5. D-Glyceraldehyde 3-phosphate + Glycerone phosphate <=> D-Fructose 1,6-bisphosphate. D-Fructose 1,6-bisphosphate <=> Glycerone phosphate + D-Glyceraldehyde 3-phosphate (R01068, EC 4.1.2.13). Catalysed by fructose-bisphosphate aldolase, class II: GH975_01420.
6. D-Fructose 1,6-bisphosphate <=> D-Fructose 6-phosphate. Reaction R00762. No gene is listed for this step.
7. D-Fructose 6-phosphate + D-Glyceraldehyde 3-phosphate <=> D-Erythrose 4-phosphate + D-Xylulose 5-phosphate. Reaction R01067 (tkt, GH975_02605, GH975_02615, GH975_02620), as in step 1 of reaction sequence 1.
8. D-Erythrose 4-phosphate + Glycerone phosphate <=> Sedoheptulose 1,7-bisphosphate. Sedoheptulose 1,7-bisphosphate <=> Glycerone phosphate + D-Erythrose 4-phosphate (R01829, EC 4.1.2.13). Catalysed by fructose-bisphosphate aldolase, class II: GH975_01420.
9. From the product of step 7: D-Erythrose 4-phosphate + D-Fructose 6-phosphate <=> Sedoheptulose 7-phosphate + D-Glyceraldehyde 3-phosphate. Reaction R08575 (tal), as in step 2 of reaction sequence 1.
10. From the product of step 8: Sedoheptulose 1,7-bisphosphate <=> Sedoheptulose 7-phosphate. Reaction R01845. No gene is listed for this step.
11. Sedoheptulose 7-phosphate + D-Glyceraldehyde 3-phosphate <=> D-Ribose 5-phosphate + D-Xylulose 5-phosphate. Reaction R01641 (tkt, GH975_02605, GH975_02615, GH975_02620), as in step 3 of reaction sequence 1.
12. D-Ribose 5-phosphate <=> D-Ribulose 5-phosphate. Reaction R01056 (rpiA), as in step 5 of reaction sequence 1.
13. From the product of step 11: D-Xylulose 5-phosphate <=> D-Ribulose 5-phosphate. Reaction R01529 (GH975_11230), as in step 4 of reaction sequence 1.
14. D-Ribulose 5-phosphate <=> D-Ribulose 1,5-bisphosphate. Reaction R01523. No gene is listed for this step.

Reaction sequence 7 (genes listed for only part of it)
1. Acetyl-CoA <=> Pyruvate. Reaction R01196 or R10866. No gene is listed for this step.
2. Pyruvate <=> Phosphoenolpyruvate. ATP + Pyruvate + H2O <=> AMP + Phosphoenolpyruvate + Orthophosphate (R00199, EC 2.7.9.2). Catalysed by pyruvate, water dikinase: ppsA (GH975_07160).
3. Phosphoenolpyruvate <=> Oxaloacetate. Reaction R00345 (GH975_07110), as in step 1 of reaction sequence 4.
4. Oxaloacetate <=> (S)-Malate. Reaction R00342 (GH975_09120), as in step 2 of reaction sequence 4.
5. (S)-Malate <=> Fumarate. (S)-Malate <=> Fumarate + H2O (R01082, EC 4.2.1.2). Catalysed by fumarate hydratase, class I: GH975_09625.
6. Fumarate <=> Succinate. Quinone + Succinate <=> Hydroquinone + Fumarate (R02164, EC 1.3.5.1). Catalysed by succinate dehydrogenase flavoprotein subunit: GH975_08140; succinate dehydrogenase iron-sulfur subunit: sdhB (GH975_08135); succinate dehydrogenase cytochrome b subunit: sdhC (GH975_08150); succinate dehydrogenase membrane anchor subunit: sdhD (GH975_08145).
7. Succinate <=> Succinyl-CoA. ATP + Succinate + CoA <=> ADP + Orthophosphate + Succinyl-CoA (R00405, EC 6.2.1.5). Catalysed by succinyl-CoA synthetase alpha subunit: sucD (GH975_08110); succinyl-CoA synthetase beta subunit: sucC (GH975_08115).
8. Succinyl-CoA <=> 2-Oxoglutarate. Reaction R01197. No gene is listed for this step.
9. 2-Oxoglutarate <=> Isocitrate. Isocitrate + NADP+ <=> 2-Oxoglutarate + CO2 + NADPH + H+ (R00267, EC 1.1.1.42). Catalysed by isocitrate dehydrogenase: GH975_04535.
10. Isocitrate <=> cis-Aconitate. Isocitrate <=> cis-Aconitate + H2O (R01900, EC 4.2.1.3). Catalysed by aconitate hydratase 2 / 2-methylisocitrate dehydratase: GH975_05720.
11. cis-Aconitate <=> Citrate. Citrate <=> cis-Aconitate + H2O (R01325, EC 4.2.1.3). Catalysed by aconitate hydratase 2 / 2-methylisocitrate dehydratase: GH975_05720.
12. Citrate <=> (3S)-Citryl-CoA. Reaction R01322. No gene is listed for this step.
13. (3S)-Citryl-CoA <=> Oxaloacetate + Acetyl-CoA. Reaction R00354. No gene is listed for this step.

Reaction sequence 8 (genes listed for only part of it)
1. Glycine <=> L-Serine. 5,10-Methylenetetrahydrofolate + Glycine + H2O <=> Tetrahydrofolate + L-Serine (R00945, EC 2.1.2.1). Catalysed by glycine hydroxymethyltransferase: GH975_09135.
2. L-Serine <=> Hydroxypyruvate. Reaction R00588. No gene is listed for this step.
3. Hydroxypyruvate <=> D-Glycerate. D-Glycerate + NAD+ <=> Hydroxypyruvate + NADH + H+ (R01388, EC 1.1.1.81). Catalysed by glyoxylate/hydroxypyruvate reductase: GH975_06720.
4. D-Glycerate <=> 2-Phospho-D-glycerate. D-Glycerate + ATP <=> 2-Phospho-D-glycerate + ADP (R08572, EC 2.7.1.165). Catalysed by glycerate 2-kinase: GH975_02375.
5. 2-Phospho-D-glycerate <=> Phosphoenolpyruvate. 2-Phospho-D-glycerate <=> Phosphoenolpyruvate + H2O (R00658, EC 4.2.1.11). Catalysed by enolase 1/2/3: GH975_05045.
6. Phosphoenolpyruvate <=> Oxaloacetate. Reaction R00345 (GH975_07110), as in step 1 of reaction sequence 4.
7. Oxaloacetate <=> (S)-Malate. Reaction R00342 (GH975_09120), as in step 2 of reaction sequence 4.
8. (S)-Malate <=> L-Malyl-CoA. Reaction R01256. No gene is listed for this step.
9. L-Malyl-CoA <=> Glyoxylate. Reaction R00473. No gene is listed for this step.
10. Glyoxylate <=> Glycine. Reaction R00588. No gene is listed for this step.

Reaction sequence 9 (genes listed for only part of it)
1. S,S-Dimethyl-beta-propiothetin <=> 3-(Methylthio)propanoate. Reaction R10333. No gene is listed for this step.
2. 3-(Methylthio)propanoate <=> 3-(Methylthio)propanoyl-CoA. ATP + 3-(Methylthio)propanoate + CoA <=> AMP + Diphosphate + 3-(Methylthio)propanoyl-CoA (R10820, EC 6.2.1.44). Catalysed by 3-(methylthio)propionyl---CoA ligase: GH975_03115.
3. 3-(Methylthio)propanoyl-CoA <=> 3-(Methylthio)acryloyl-CoA. 3-(Methylthio)propanoyl-CoA + Acceptor <=> 3-(Methylthio)acryloyl-CoA + Reduced acceptor (R11130, EC 1.3.99.41). Catalysed by 3-(methylsulfanyl)propanoyl-CoA dehydrogenase: GH975_03135.
4. 3-(Methylthio)acryloyl-CoA <=> Methanethiol + Acetaldehyde. Reaction R10936. No gene is listed for this step.

Further reactions
* Acetyl-CoA <=> Malonyl-CoA. ATP + Acetyl-CoA + HCO3- <=> ADP + Orthophosphate + Malonyl-CoA (R00742, EC 6.4.1.2). Catalysed by acetyl-CoA carboxylase, biotin carboxylase subunit: accC (GH975_10955); acetyl-CoA carboxylase carboxyl transferase subunit alpha: GH975_05025; acetyl-CoA carboxylase carboxyl transferase subunit beta: GH975_03810; acetyl-CoA carboxylase biotin carboxyl carrier protein: GH975_10950.
* 3-Hydroxypropionyl-CoA <=> Propenoyl-CoA. 3-Hydroxypropionyl-CoA <=> Propenoyl-CoA + H2O (R03045, EC 4.2.1.17). Catalysed by 3-hydroxyacyl-CoA dehydrogenase / enoyl-CoA hydratase / 3-hydroxybutyryl-CoA epimerase: GH975_06645; 3-hydroxyacyl-CoA dehydrogenase / enoyl-CoA hydratase / 3-hydroxybutyryl-CoA epimerase / enoyl-CoA isomerase: fadB (GH975_07290).
* Propenoyl-CoA <=> Propanoyl-CoA. Propanoyl-CoA + NADP+ <=> Propenoyl-CoA + NADPH + H+ (R00919, EC 1.3.1.-). Catalysed by acrylyl-CoA reductase (NADPH): GH975_09610.
* (S)-Methylmalonyl-CoA <=> (R)-Methylmalonyl-CoA. (R)-Methylmalonyl-CoA <=> (S)-Methylmalonyl-CoA (R02765, EC 5.1.99.1). Catalysed by methylmalonyl-CoA/ethylmalonyl-CoA epimerase: mce (GH975_04400).
* (R)-Methylmalonyl-CoA <=> Succinyl-CoA (R00833, EC 5.4.99.2). Catalysed by methylmalonyl-CoA mutase: scpA (GH975_04420).
* Crotonoyl-CoA <=> (S)-3-Hydroxybutanoyl-CoA. (S)-3-Hydroxybutanoyl-CoA <=> Crotonoyl-CoA + H2O (R03026, EC 4.2.1.17). Catalysed by 3-hydroxyacyl-CoA dehydrogenase / enoyl-CoA hydratase / 3-hydroxybutyryl-CoA epimerase: GH975_06645; 3-hydroxyacyl-CoA dehydrogenase / enoyl-CoA hydratase / 3-hydroxybutyryl-CoA epimerase / enoyl-CoA isomerase: fadB.
* (S)-3-Hydroxybutanoyl-CoA <=> Acetoacetyl-CoA. (S)-3-Hydroxybutanoyl-CoA + NAD+ <=> Acetoacetyl-CoA + NADH + H+ (R01975, EC 1.1.1.35). Catalysed by 3-hydroxyacyl-CoA dehydrogenase / enoyl-CoA hydratase / 3-hydroxybutyryl-CoA epimerase: GH975_06645; 3-hydroxyacyl-CoA dehydrogenase / enoyl-CoA hydratase / 3-hydroxybutyryl-CoA epimerase / enoyl-CoA isomerase: fadB.
* Acetoacetyl-CoA <=> Acetyl-CoA. 2 Acetyl-CoA <=> CoA + Acetoacetyl-CoA (R00238, EC 2.3.1.9). Catalysed by acetyl-CoA C-acetyltransferase: GH975_06650, GH975_07335, GH975_08085.
* Acetoacetyl-CoA <=> (R)-3-Hydroxybutanoyl-CoA. (R)-3-Hydroxybutanoyl-CoA + NADP+ <=> Acetoacetyl-CoA + NADPH + H+ (R01977, EC 1.1.1.36). Catalysed by acetoacetyl-CoA reductase: phbB (GH975_07330).
* (2S)-Ethylmalonyl-CoA <=> (2R)-Ethylmalonyl-CoA (R09979, EC 5.1.99.1). Catalysed by methylmalonyl-CoA/ethylmalonyl-CoA epimerase: mce.
* Oxaloacetate + Acetyl-CoA <=> Citrate. Citrate + CoA <=> Acetyl-CoA + H2O + Oxaloacetate (R00351, EC 2.3.3.1). Catalysed by citrate synthase: gltA (GH975_08155).
* Isocitrate <=> Oxalosuccinate. Isocitrate + NADP+ <=> Oxalosuccinate + NADPH + H+ (R01899, EC 1.1.1.42). Catalysed by isocitrate dehydrogenase: GH975_04535.
* Oxalosuccinate <=> 2-Oxoglutarate. Oxalosuccinate <=> 2-Oxoglutarate + CO2 (R00268, EC 1.1.1.42). Catalysed by isocitrate dehydrogenase: GH975_04535.
* 2-Oxoglutarate <=> L-Glutamate. L-Glutamate + NADP+ + H2O <=> 2-Oxoglutarate + Ammonia + NADPH + H+ (R00248, EC 1.4.1.13). Catalysed by glutamate synthase (NADPH) large chain: gltB (GH975_01630); glutamate synthase (NADPH) small chain: GH975_01635.
* 5-Oxopentanoate <=> Glutarate. 5-Oxopentanoate + NAD+ + H2O <=> Glutarate + NADH + H+ (R02401, EC 1.2.1.20). Catalysed by succinate-semialdehyde dehydrogenase / glutarate-semialdehyde dehydrogenase: GH975_00040.
* trans-Cinnamate <=> cis-3-(3-Carboxyethenyl)-3,5-cyclohexadiene-1,2-diol. trans-Cinnamate + Oxygen + NADH + H+ <=> cis-3-(3-Carboxyethenyl)-3,5-cyclohexadiene-1,2-diol + NAD+ (R06783, EC 1.14.12.19). Catalysed by 3-phenylpropionate/trans-cinnamate dioxygenase ferredoxin reductase component: GH975_09560; 3-phenylpropionate/trans-cinnamate dioxygenase ferredoxin component: GH975_11705.
* 5-Carboxy-2-pentenoyl-CoA <=> (3S)-3-Hydroxyadipyl-CoA. 5-Carboxy-2-pentenoyl-CoA + H2O <=> (3S)-3-Hydroxyadipyl-CoA (R06942, EC 4.2.1.17). Catalysed by 3-hydroxyacyl-CoA dehydrogenase / enoyl-CoA hydratase / 3-hydroxybutyryl-CoA epimerase: GH975_06645; 3-hydroxyacyl-CoA dehydrogenase / enoyl-CoA hydratase / 3-hydroxybutyryl-CoA epimerase / enoyl-CoA isomerase: fadB.
* (3S)-3-Hydroxyadipyl-CoA <=> 3-Oxoadipyl-CoA. (3S)-3-Hydroxyadipyl-CoA + NAD+ <=> 3-Oxoadipyl-CoA + NADH + H+ (R06941, EC 1.1.1.35). Catalysed by 3-hydroxyacyl-CoA dehydrogenase / enoyl-CoA hydratase / 3-hydroxybutyryl-CoA epimerase: GH975_06645; 3-hydroxyacyl-CoA dehydrogenase / enoyl-CoA hydratase / 3-hydroxybutyryl-CoA epimerase / enoyl-CoA isomerase: fadB.
* Acetate <=> Acetyl-CoA. ATP + Acetate + CoA <=> AMP + Diphosphate + Acetyl-CoA (R00235, EC 6.2.1.1). Catalysed by acetyl-CoA synthetase: acs (GH975_04100).
* 10-Formyltetrahydrofolate <=> 5,10-Methenyltetrahydrofolate. 5,10-Methenyltetrahydrofolate + H2O <=> 10-Formyltetrahydrofolate + H+ (R01655, EC 3.5.4.9). Catalysed by methylenetetrahydrofolate dehydrogenase (NADP+) / methenyltetrahydrofolate cyclohydrolase: folD (GH975_04195).
* 5,10-Methenyltetrahydrofolate <=> 5,10-Methylenetetrahydrofolate. 5,10-Methylenetetrahydrofolate + NADP+ <=> 5,10-Methenyltetrahydrofolate + NADPH (R01220, EC 1.5.1.5). Catalysed by methylenetetrahydrofolate dehydrogenase (NADP+) / methenyltetrahydrofolate cyclohydrolase: folD.
* 5,10-Methylenetetrahydrofolate <=> 5-Methyltetrahydrofolate. 5-Methyltetrahydrofolate + NAD+ <=> 5,10-Methylenetetrahydrofolate + NADH + H+ (R07168, EC 1.5.1.54). Catalysed by methylenetetrahydrofolate reductase (NADH): metF (GH975_08910).
* Maleic acid <=> Fumarate (R01087, EC 5.2.1.1). Catalysed by maleate isomerase: GH975_01205.
* (2R)-3-Sulfolactate <=> 3-Sulfopyruvate. (2R)-3-Sulfolactate + NAD+ <=> 3-Sulfopyruvate + NADH + H+ (R07136, EC 1.1.1.37). Catalysed by malate dehydrogenase: GH975_09120.
* L-Aspartate <=> 4-Phospho-L-aspartate. ATP + L-Aspartate <=> ADP + 4-Phospho-L-aspartate (R00480, EC 2.7.2.4). Catalysed by aspartate kinase: GH975_08875.
* 4-Phospho-L-aspartate <=> L-Aspartate 4-semialdehyde. L-Aspartate 4-semialdehyde + Orthophosphate + NADP+ <=> 4-Phospho-L-aspartate + NADPH + H+ (R02291, EC 1.2.1.11). Catalysed by aspartate-semialdehyde dehydrogenase: asd (GH975_03775).
* 2-Dehydro-3-deoxy-D-gluconate <=> 2-Dehydro-3-deoxy-6-phospho-D-gluconate. ATP + 2-Dehydro-3-deoxy-D-gluconate <=> ADP + 2-Dehydro-3-deoxy-6-phospho-D-gluconate (R01541, EC 2.7.1.45). Catalysed by 2-dehydro-3-deoxygluconokinase: GH975_02630, GH975_03455.
* 3-Oxopropanoate <=> Acetyl-CoA. 3-Oxopropanoate + CoA + NAD+ <=> Acetyl-CoA + CO2 + NADH + H+ (R00705, EC 1.2.1.18, 1.2.1.27). Catalysed by malonate-semialdehyde dehydrogenase (acetylating) / methylmalonate-semialdehyde dehydrogenase: mmsA (GH975_09985).
* 3-Oxopropanoate <=> Acetyl-CoA. 3-Oxopropanoate + CoA + NADP+ <=> Acetyl-CoA + CO2 + NADPH + H+ (R00706, EC 1.2.1.18). Catalysed by malonate-semialdehyde dehydrogenase (acetylating) / methylmalonate-semialdehyde dehydrogenase: mmsA.
* D-Fructose 6-phosphate <=> D-Fructose 1,6-bisphosphate. ATP + D-Fructose 6-phosphate <=> ADP + D-Fructose 1,6-bisphosphate (R00756, EC 2.7.1.11). Catalysed by ATP-dependent phosphofructokinase / diphosphate-dependent phosphofructokinase: GH975_10920.
* (S)-Malate <=> Pyruvate + CO2. (S)-Malate + NADP+ <=> Pyruvate + CO2 + NADPH + H+ (R00216, EC 1.1.1.40). Catalysed by malate dehydrogenase (oxaloacetate-decarboxylating)(NADP+): GH975_01585, GH975_09410.
* Thiosulfate <=> Sulfate. Thiosulfate + 5 H2O + 8 Ferricytochrome c <=> 2 Sulfate + 8 Ferrocytochrome c + 10 H+ (R10151). Catalysed by L-cysteine S-thiosulfotransferase: soxA (GH975_09710); L-cysteine S-thiosulfotransferase: soxX (GH975_09725); S-sulfosulfanyl-L-cysteine sulfohydrolase: soxB (GH975_09700); sulfane dehydrogenase subunit SoxC: soxC (GH975_09735); sulfur-oxidizing protein SoxY: soxY (GH975_09720); sulfur-oxidizing protein SoxZ: soxZ (GH975_09715); S-disulfanyl-L-cysteine oxidoreductase SoxD: GH975_09730.
* (Z)-But-2-ene-1,2,3-tricarboxylate <=> (2S,3R)-3-Hydroxybutane-1,2,3-tricarboxylate. (2S,3R)-3-Hydroxybutane-1,2,3-tricarboxylate <=> (Z)-But-2-ene-1,2,3-tricarboxylate + H2O (R04425, EC 4.2.1.99). Catalysed by aconitate hydratase 2 / 2-methylisocitrate dehydratase: GH975_05720.
* Acetaldehyde <=> Acetate. Acetaldehyde + NAD+ + H2O <=> Acetate + NADH + H+ (R00710, EC 1.2.1.3). Catalysed by aldehyde dehydrogenase (NAD+): GH975_07460.
* Acetaldehyde <=> Acetate. Acetaldehyde + NADP+ + H2O <=> Acetate + NADPH + H+ (R00711, EC 1.2.1.-). Catalysed by aldehyde dehydrogenase: GH975_07665.
* Glycolate <=> Glyoxylate. Glycolate + NADP+ <=> Glyoxylate + NADPH + H+ (R00465, EC 1.1.1.79). Catalysed by glyoxylate/hydroxypyruvate reductase: GH975_06720.
* Glycolate <=> Glyoxylate. Glycolate + Oxygen <=> Glyoxylate + Hydrogen peroxide (R00475, EC 1.1.3.15). Catalysed by glycolate dehydrogenase FAD-linked subunit: GH975_05965, GH975_08970; glycolate dehydrogenase FAD-binding subunit: glcE (GH975_08965); glycolate dehydrogenase iron-sulfur subunit: glcF (GH975_08960).
* Glycolate <=> Glyoxylate. Glycolate + Acceptor <=> Glyoxylate + Reduced acceptor (R00476, EC 1.1.99.14). Catalysed by glycolate dehydrogenase FAD-linked subunit: GH975_05965, GH975_08970; glycolate dehydrogenase FAD-binding subunit: glcE; glycolate dehydrogenase iron-sulfur subunit: glcF.
* (S)-Malate <=> Glyoxylate. (S)-Malate + CoA <=> Acetyl-CoA + H2O + Glyoxylate (R00472, EC 2.3.3.9). Catalysed by malate synthase: GH975_09150.
* Pyruvate <=> Phosphoenolpyruvate. ATP + Pyruvate <=> ADP + Phosphoenolpyruvate (R00200, EC 2.7.1.40). Catalysed by pyruvate kinase: pyk (GH975_02000).
* Pyruvate <=> Acetyl-CoA. Pyruvate + CoA + NAD+ <=> Acetyl-CoA + CO2 + NADH + H+ (R00209, EC 1.2.1.104). Catalysed by pyruvate dehydrogenase E1 component: aceE (GH975_02825); dihydrolipoyl dehydrogenase: lpdA (GH975_08120); pyruvate dehydrogenase E2 component (dihydrolipoyllysine-residue acetyltransferase): aceF (GH975_02830).
* Succinate semialdehyde <=> Succinate. Succinate semialdehyde + NAD+ + H2O <=> Succinate + NADH + H+ (R00713, EC 1.2.1.16). Catalysed by succinate-semialdehyde dehydrogenase / glutarate-semialdehyde dehydrogenase: GH975_00040.

This pathway is Microbial metabolism in diverse environments - Litorivicinus lipolyticus.
KEGG pathway llp01120
Class: Pathway map
